Cardiolipin Biosynthesis CL(10:0/24:0/i-24:0/25:0) (SMP0179152)

Organism: Homo sapiens
Category: Metabolite Pathway / Metabolic

Summary:
Cardiolipin (CL) is an important component of the inner mitochondrial membrane where it constitutes about 20% of the total lipid composition. It is essential for the optimal function of numerous enzymes that are involved in mitochondrial energy metabolism (Wikipedia). Cardiolipin biosynthesis occurs mainly in the mitochondria, but there also exists an alternative synthesis route for CDP-diacylglycerol that takes place in the endoplasmic reticulum. This second route may supplement this pathway. All membrane-localized enzymes are coloured dark green in the image. First, dihydroxyacetone phosphate (or glycerone phosphate) from glycolysis is used by the cytosolic enzyme glycerol-3-phosphate dehydrogenase [NAD(+)] to synthesize sn-glycerol 3-phosphate. Second, the mitochondrial outer membrane enzyme glycerol-3-phosphate acyltransferase esterifies an acyl-group to the sn-1 position of sn-glycerol 3-phosphate to form 1-acyl-sn-glycerol 3-phosphate (lysophosphatidic acid or LPA). Third, the enzyme 1-acyl-sn-glycerol-3-phosphate acyltransferase converts LPA into phosphatidic acid (PA or 1,2-diacyl-sn-glycerol 3-phosphate) by esterifying an acyl-group to the sn-2 position of the glycerol backbone. PA is then transferred to the inner mitochondrial membrane to continue cardiolipin synthesis. Fourth, magnesium-dependent phosphatidate cytidylyltransferase catalyzes the conversion of PA into CDP-diacylglycerol. Fifth, CDP-diacylglycerol--glycerol-3-phosphate 3-phosphatidyltransferase synthesizes phosphatidylglycerophosphate (PGP). Sixth, phosphatidylglycerophosphatase and protein-tyrosine phosphatase dephosphorylates PGP to form phosphatidylglycerol (PG). Last, cardiolipin synthase catalyzes the synthesis of cardiolipin by transferring a phosphatidyl group from a second CDP-diacylglycerol to PG. It requires a divalent metal cation cofactor.

References:
PMID 16678169, PMID 21173190, PMID 22409430, PMID 18238778, PMID 16460752, PMID 24549054, PMID 7772607, PMID 14702039, PMID 17974005